One subsystem of Path2Models BMID000000140395, a genome-scale metabolic model of Xylanimonas cellulosilytica (strain DSM 15894 / CECT 5975 / LMG 20990 / XIL07): 11 reactions and 18 genes.
The model assigns no subsystems; reactions are grouped by the KEGG pathway of their KEGG reaction, so a group may be only a fragment of its pathway. Arrows are two-way because the pipeline did not curate directions.

1. O3-acetyl-L-serine:hydrogen-sulfide 2-amino-2-carboxyethyltransferase, EC 2.5.1.47, 2.5.1.49, 2.5.1.65, 4.2.99.8
   acetate + L-cysteine zwitterion ⇌ O-acetyl-L-serine zwitterion + hydrogen sulfide  (intracellular)
   Genes: Xcel_1111 or MetaCyc_GHA2_1135_MONOMER

2. acetyl-CoA:L-serine O-acetyltransferase, EC 2.3.1.30
   CoA + O-acetyl-L-serine zwitterion ⇌ acetyl-CoA(4-) + L-serine  (intracellular)
   Genes: Xcel_1110 or MetaCyc_GHA2_1134_MONOMER

3. O4-succinyl-L-homoserine:hydrogen sulfide S-(3-amino-3-carboxypropyl)transferase, EC 2.5.1.-, 2.5.1.48, 4.2.99.9
   O-succinyl-L-homoserinate(1-) + hydrogen sulfide ⇌ homocysteine zwitterion + succinate(2-)  (intracellular)
   Genes: Xcel_3120 or Xcel_2290 or Xcel_2638

4. Hydrogen-sulfide:ferredoxin oxidoreductase, EC 1.8.7.1
   8 H(+) + 3 reduced ferredoxin + HSO(3)(-) ⇌ 3 oxidized ferredoxin + 3 H2O + hydrogen sulfide  (intracellular)
   Genes: Xcel_0718 or MetaCyc_GHA2_735_MONOMER

5. hydrogen-sulfide:NADP+ oxidoreductase, EC 1.8.1.2, 1.8.2.2
   3 H2O + 3 NADP(+) + hydrogen sulfide ⇌ 3 H(+) + 3 NADPH + HSO(3)(-)  (intracellular)
   Genes: Xcel_0718 or MetaCyc_GHA2_735_MONOMER

6. adenosine 3',5'-bisphosphate,sulfite:oxidized-thioredoxin oxidoreductase (3'-phosphoadenosine-5'-phosphosulfate -forming), EC 1.8.4.8
   H(+) + thioredoxin disulfide + adenosine 3',5'-bisphosphate + HSO(3)(-) ⇌ thioredoxin + 3'-phosphoadenosine-5'-phosphosulfate  (intracellular)
   Genes: Xcel_0717 or Xcel_3393 or MetaCyc_GHA2_3455_MONOMER or MetaCyc_GHA2_734_MONOMER

7. ATP:adenylylsulfate 3'-phosphotransferase, EC 2.7.1.25
   H(+) + 3'-phosphoadenosine-5'-phosphosulfate + ADP ⇌ adenosine 5'-phosphosulfate + ATP  (intracellular)
   Genes: MetaCyc_GHA2_732_MONOMER

8. ATP:sulfate adenylyltransferase, EC 2.7.7.4
   H(+) + ATP + sulfate ⇌ diphosphate(3-) + adenosine 5'-phosphosulfate  (intracellular)
   Genes: Xcel_0715 or Xcel_0716 or MetaCyc_GHA2_733_MONOMER or MetaCyc_GHA2_642_MONOMER or MetaCyc_GHA2_732_MONOMER

9. ADP:sulfate adenylyltransferase, EC 2.7.7.5
   H(+) + sulfate + ADP ⇌ adenosine 5'-phosphosulfate + phosphate  (intracellular)
   Genes: Xcel_0715 or Xcel_0716

10. Adenylylsulfate sulfohydrolase, EC 3.6.2.1
   H2O + adenosine 5'-phosphosulfate ⇌ 2 H(+) + AMP + sulfate  (intracellular)
   Genes: Xcel_0715 or Xcel_0716

11. hydrogen-sulfide:acceptor oxidoreductase, EC 1.8.99.1
   3 H2O + hydrogen sulfide + an oxidized electron acceptor ⇌ 6 H(+) + AH2 + HSO(3)(-)  (intracellular)
   Genes: Xcel_0718

Genes: Xcel_0715, Xcel_0716, MetaCyc_GHA2_733_MONOMER, MetaCyc_GHA2_642_MONOMER, MetaCyc_GHA2_732_MONOMER, Xcel_3120, Xcel_2290, Xcel_2638, Xcel_1111, MetaCyc_GHA2_1135_MONOMER, Xcel_1110, MetaCyc_GHA2_1134_MONOMER, Xcel_0718, MetaCyc_GHA2_735_MONOMER, Xcel_0717, Xcel_3393, MetaCyc_GHA2_3455_MONOMER, MetaCyc_GHA2_734_MONOMER

Subsystem: Sulfur metabolism